AOryzifermentans (Anna-cell/mimeco): PWY-8404
Organism: an organism or community that the file does not name
18 reactions and 6 genes.

reaction | equation | compartment | EC | gene rule | PMID
rxn00459_c0: 2-phospho-D-glycerate hydro-lyase (phosphoenolpyruvate-forming) | 2-Phospho-D-glycerate <-> H2O + Phosphoenolpyruvate | cytosol | 4.2.1.11 | WP_035351467.1 | -
rxn00148_c0: ATP:pyruvate 2-O-phosphotransferase | H+ + ADP + Phosphoenolpyruvate -> Pyruvate + ATP | cytosol | 2.7.1.40 | WP_006117137.1 | -
rxn00304_c0: GTP:pyruvate 2-O-phosphotransferase | H+ + Phosphoenolpyruvate + GDP -> Pyruvate + GTP | cytosol | 2.7.1.40 | WP_006117137.1 | -
rxn00411_c0: CTP:pyruvate 2-O-phosphotransferase | H+ + Phosphoenolpyruvate + CDP -> Pyruvate + CTP | cytosol | 2.7.1.40 | WP_006117137.1 | -
rxn00460_c0: UTP:pyruvate 2-O-phosphotransferase | H+ + UDP + Phosphoenolpyruvate -> Pyruvate + UTP | cytosol | 2.7.1.40 | WP_006117137.1 | -
rxn00517_c0: ITP:pyruvate 2-O-phosphotransferase | H+ + Phosphoenolpyruvate + IDP -> Pyruvate + ITP | cytosol | 2.7.1.40 | WP_006117137.1 | -
rxn00840_c0: dATP:pyruvate 2-O-phosphotransferase | H+ + Phosphoenolpyruvate + dADP -> Pyruvate + dATP | cytosol | 2.7.1.40 | WP_006117137.1 | -
rxn01354_c0: dGTP:pyruvate 2-O-phosphotransferase | H+ + Phosphoenolpyruvate + dGDP -> Pyruvate + dGTP | cytosol | 2.7.1.40 | WP_006117137.1 | -
rxn01667_c0: NTP:pyruvate O2-phosphotransferase | H+ + Phosphoenolpyruvate + NDP -> Pyruvate + NTP | cytosol | 2.7.1.40 | WP_006117137.1 | -
rxn00786_c0: D-fructose-1,6-bisphosphate D-glyceraldehyde-3-phosphate-lyase (glycerone-phosphate-forming) | D-fructose-1,6-bisphosphate <-> Glycerone-phosphate + Glyceraldehyde3-phosphate | cytosol | 4.1.2.13, 4.1.2.7 | - | -
rxn00747_c0: D-glyceraldehyde-3-phosphate aldose-ketose-isomerase | Glyceraldehyde3-phosphate <-> Glycerone-phosphate | cytosol | 5.3.1.1 | WP_089178954.1 | -
rxn01334_c0: Sedoheptulose 1,7-bisphosphate D-glyceraldehyde-3-phosphate-lyase | Sedoheptulose 1,7-bisphosphate <-> Glycerone-phosphate + D-Erythrose4-phosphate | cytosol | 4.1.2.13, 4.1.2.7 | - | -
rxn01870_c0: D-Fructose 1-phosphate D-glyceraldehyde-3-phosphate-lyase | D-fructose-1-phosphate <-> Glycerone-phosphate + D-Glyceraldehyde | cytosol | 4.1.2.13, 4.1.2.7 | - | -
rxn15116_c0: beta-D-fructose-1,6-bisphosphate D-glyceraldehyde-3-phosphate-lyase (glycerone-phosphate-forming) | 1,6-di-O-phosphonato-beta-D-fructofuranose <-> Glycerone-phosphate + Glyceraldehyde3-phosphate | cytosol | 4.1.2.13, 4.1.2.7 | - | -
rxn00781_c0: D-Glyceraldehyde-3-phosphate:NAD+ oxidoreductase(phosphorylating) | Phosphate + NAD + Glyceraldehyde3-phosphate <-> H+ + NADH + 1,3-Bisphospho-D-glycerate | cytosol | 1.2.1.12 | WP_006116628.1 | -
rxn01100_c0: ATP:3-phospho-D-glycerate 1-phosphotransferase | ATP + 3-Phosphoglycerate <-> ADP + 1,3-Bisphospho-D-glycerate | cytosol | 2.7.2.3 | WP_006116627.1 | -
rxn01106_c0: 2-Phospho-D-glycerate 2,3-phosphomutase | 2-Phospho-D-glycerate <-> 3-Phosphoglycerate | cytosol | 5.4.2.12 | WP_089178852.1 | -
rxn02936_c0: 3-Phospho-D-erythronate hydro-lyase | 3-Phospho-D-erythronate <-> H2O + Phosphoenol-4-deoxy-3-tetrulosonate | cytosol | 4.2.1.11 | WP_035351467.1 | -